Pathway: Biosynthesis of nucleotide sugars - Argentina anserina (silverweed cinquefoil)
KEGG pathway aans01250
Organism: Argentina anserina (silverweed cinquefoil) (Eukaryotes > Plants > Eudicots > Rose family)
Genes are placed on KEGG's reference pathway by orthology. The organism may not use every step.
Only part of this genome's gene assignments is listed here.
Class: Pathway map

## UDP-GlcNAc biosynthesis, eukaryotes, Fru-6P => UDP-GlcNAc (module M00892, complete in this genome)
Step 1: D-Fructose 6-phosphate => D-Glucosamine 6-phosphate. L-Glutamine + D-Fructose 6-phosphate <=> L-Glutamate + D-Glucosamine 6-phosphate (R00768, EC 2.6.1.16). Catalysed by glutamine---fructose-6-phosphate transaminase (isomerizing): 126800880.
Step 2: D-Glucosamine 6-phosphate => N-Acetyl-D-glucosamine 6-phosphate. Acetyl-CoA + D-Glucosamine 6-phosphate <=> CoA + N-Acetyl-D-glucosamine 6-phosphate (R02058, EC 2.3.1.4). Catalysed by glucosamine-phosphate N-acetyltransferase: 126799493.
Step 3: N-Acetyl-D-glucosamine 6-phosphate <=> N-Acetyl-alpha-D-glucosamine 1-phosphate (R08193, EC 5.4.2.3). Catalysed by phosphoacetylglucosamine mutase: 126793928.
Step 4: N-Acetyl-alpha-D-glucosamine 1-phosphate => UDP-N-acetyl-alpha-D-glucosamine. UTP + N-Acetyl-alpha-D-glucosamine 1-phosphate <=> Diphosphate + UDP-N-acetyl-alpha-D-glucosamine (R00416, EC 2.7.7.23). Catalysed by UDP-N-acetylglucosamine/UDP-N-acetylgalactosamine diphosphorylase: 126789518.

## UDP-Glc biosynthesis, Glc => UDP-Glc (module M00549, complete in this genome)
Step 1: alpha-D-Glucose => alpha-D-Glucose 6-phosphate. ATP + alpha-D-Glucose <=> ADP + alpha-D-Glucose 6-phosphate (R01786, EC 2.7.1.1). Catalysed by hexokinase: 126782433, 126800785, 126801569, 126805071.
Step 2: alpha-D-Glucose 6-phosphate => D-Glucose 1-phosphate. D-Glucose 1-phosphate <=> alpha-D-Glucose 6-phosphate (R00959, EC 5.4.2.2). Catalysed by phosphoglucomutase: 126791294, 126804117.
Step 3: D-Glucose 1-phosphate => UDP-glucose. UTP + D-Glucose 1-phosphate <=> Diphosphate + UDP-glucose (R00289, EC 2.7.7.64, 2.7.7.9). Catalysed by UTP--glucose-1-phosphate uridylyltransferase: 126786655; UDP-sugar pyrophosphorylase: 126783217.

## UDP-Xyl/L-Ara biosynthesis, UDP-Glc => UDP-Xyl => UDP-L-Ala (module M00997, complete in this genome)
Step 1: UDP-glucose => UDP-glucuronate. UDP-glucose + H2O + 2 NAD+ <=> UDP-glucuronate + 2 NADH + 2 H+ (R00286, EC 1.1.1.22). Catalysed by UDPglucose 6-dehydrogenase: 126791938, 126793089, 126796493, 126801765.
Step 2: UDP-glucuronate => UDP-D-xylose. UDP-glucuronate <=> UDP-D-xylose + CO2 (R01384, EC 4.1.1.35). Catalysed by UDP-glucuronate decarboxylase: 126785294, 126788267, 126792266, 126801148, 126803341; UDP-apiose/xylose synthase: 126785942.
Step 3: UDP-D-xylose <=> UDP-L-arabinose. UDP-L-arabinose <=> UDP-D-xylose (R01473, EC 5.1.3.5). Catalysed by UDP-arabinose 4-epimerase: 126786694, 126798838.

## UDP-L-Rha biosynthesis, UDP-Glc => UDP-L-Rha (module M01021, complete in this genome)
Step 1: UDP-glucose => UDP-4-dehydro-6-deoxy-D-glucose. UDP-glucose <=> UDP-4-dehydro-6-deoxy-D-glucose + H2O (R00293, EC 4.2.1.76). Catalysed by UDP-glucose 4,6-dehydratase: 126797368.
Step 2: UDP-4-dehydro-6-deoxy-D-glucose <=> UDP-4-keto-rhamnose (R08704, EC 1.1.1.-, 5.1.3.-). Catalysed by 3,5-epimerase/4-reductase: 126794524.
Step 3: UDP-4-keto-rhamnose => UDP-L-rhamnose. UDP-4-keto-rhamnose + NADPH + H+ <=> UDP-L-rhamnose + NADP+ (R08705, EC 1.1.1.-). Catalysed by 3,5-epimerase/4-reductase: 126794524.

## UDP-GlcA biosynthesis, myo-inositol => GlcA => UDP-GlcA (module M00994, complete in this genome)
Step 1: myo-Inositol => D-Glucuronate. myo-Inositol + Oxygen <=> D-Glucuronate + H2O (R01184, EC 1.13.99.1). Catalysed by inositol oxygenase: 126793577, 126794739, 126800798.
Step 2: D-Glucuronate => D-Glucuronate 1-phosphate. ATP + D-Glucuronate <=> ADP + D-Glucuronate 1-phosphate (R01476, EC 2.7.1.43). Catalysed by glucuronokinase: 126799052.
Step 3: D-Glucuronate 1-phosphate => UDP-glucuronate. UTP + D-Glucuronate 1-phosphate <=> Diphosphate + UDP-glucuronate (R01381, EC 2.7.7.64). Catalysed by UDP-sugar pyrophosphorylase: 126783217.

## GDP-Man biosynthesis, Man => GDP-Man (module M01015, complete in this genome)
Step 1: D-Mannose => D-Mannose 6-phosphate. ATP + D-Mannose <=> ADP + D-Mannose 6-phosphate (R01326, EC 2.7.1.1). Catalysed by hexokinase: 126782433, 126800785, 126801569, 126805071.
Step 2: D-Mannose 6-phosphate <=> D-Mannose 1-phosphate (R01818, EC 5.4.2.8). Catalysed by phosphomannomutase: 126801938.
Step 3: D-Mannose 1-phosphate => GDP-mannose. GTP + D-Mannose 1-phosphate <=> Diphosphate + GDP-mannose (R00885, EC 2.7.7.13). Catalysed by mannose-1-phosphate guanylyltransferase: 126795191, 126797835, 126801627.

## UDP-L-Ara biosynthesis, L-Ala => UDP-L-Ala (module M00998, complete in this genome)
Step 1: L-Arabinose => beta-L-Arabinose 1-phosphate. ATP + L-Arabinose <=> ADP + beta-L-Arabinose 1-phosphate (R01754, EC 2.7.1.46). Catalysed by L-arabinokinase: 126781980.
Step 2: beta-L-Arabinose 1-phosphate => UDP-L-arabinose. UTP + beta-L-Arabinose 1-phosphate <=> Diphosphate + UDP-L-arabinose (R03077, EC 2.7.7.64). Catalysed by UDP-sugar pyrophosphorylase: 126783217.

## GDP-L-Fuc biosynthesis, GDP-Man => GDP-L-Fuc (module M01016, complete in this genome)
Step 1: GDP-mannose => GDP-4-dehydro-6-deoxy-D-mannose. GDP-mannose <=> GDP-4-dehydro-6-deoxy-D-mannose + H2O (R00888, EC 4.2.1.47). Catalysed by GDPmannose 4,6-dehydratase: 126782119.
Step 2: GDP-4-dehydro-6-deoxy-D-mannose => GDP-L-fucose. GDP-L-fucose + NADP+ <=> GDP-4-dehydro-6-deoxy-D-mannose + NADPH + H+ (R05692, EC 1.1.1.271). Catalysed by GDP-L-fucose synthase: 126791050.

## GDP-L-Fuc biosynthesis, L-Fuc => GDP-L-Fuc (module M01001, complete in this genome)
Step 1: L-Fucose => L-Fucose 1-phosphate. ATP + L-Fucose <=> ADP + L-Fucose 1-phosphate (R03161, EC 2.7.1.52). Catalysed by fucokinase / fucose-1-phosphate guanylyltransferase: 126801831.
Step 2: L-Fucose 1-phosphate => GDP-L-fucose. GTP + L-Fucose 1-phosphate <=> Diphosphate + GDP-L-fucose (R01951, EC 2.7.7.30). Catalysed by fucokinase / fucose-1-phosphate guanylyltransferase: 126801831.

## CMP-KDO biosynthesis, ribulose-5P => CMP-KDO (module M00063, partly present)
Step 1: D-Ribulose 5-phosphate => D-Arabinose 5-phosphate. D-Arabinose 5-phosphate <=> D-Ribulose 5-phosphate (R01530, EC 5.3.1.13). Catalysed by arabinose-5-phosphate isomerase: 126783531.
Step 2: D-Arabinose 5-phosphate => 3-Deoxy-D-manno-octulosonate 8-phosphate. 3-Deoxy-D-manno-octulosonate 8-phosphate + Orthophosphate <=> Phosphoenolpyruvate + D-Arabinose 5-phosphate + H2O (R03254, EC 2.5.1.55). Catalysed by 2-dehydro-3-deoxyphosphooctonate aldolase (KDO 8-P synthase): 126788688.
Step 3: 3-Deoxy-D-manno-octulosonate 8-phosphate => 3-Deoxy-D-manno-octulosonate. Reaction R03350.
Step 4: 3-Deoxy-D-manno-octulosonate => CMP-3-deoxy-D-manno-octulosonate. CTP + 3-Deoxy-D-manno-octulosonate <=> Diphosphate + CMP-3-deoxy-D-manno-octulosonate (R03351, EC 2.7.7.38). Catalysed by 3-deoxy-manno-octulosonate cytidylyltransferase (CMP-KDO synthetase): 126787103.

## Further reactions
* D-Fructose 6-phosphate <=> D-Mannose 6-phosphate. D-Mannose 6-phosphate <=> D-Fructose 6-phosphate (R00772, EC 5.3.1.8). Catalysed by mannose-6-phosphate isomerase: 126791766, 126791964, 126794701.
* N-Acetyl-alpha-D-galactosamine 1-phosphate => UDP-N-acetyl-D-galactosamine. UTP + N-Acetyl-alpha-D-galactosamine 1-phosphate <=> Diphosphate + UDP-N-acetyl-D-galactosamine (R10183, EC 2.7.7.83). Catalysed by UDP-N-acetylglucosamine/UDP-N-acetylgalactosamine diphosphorylase: 126789518.
* N-Acetyl-D-glucosamine => N-Acetyl-D-glucosamine 6-phosphate. ATP + N-Acetyl-D-glucosamine <=> ADP + N-Acetyl-D-glucosamine 6-phosphate (R01201, EC 2.7.1.59). Catalysed by N-acetylglucosamine kinase: 126799800.
* alpha-D-Galactose 1-phosphate => UDP-alpha-D-galactose. UDP-glucose + alpha-D-Galactose 1-phosphate <=> D-Glucose 1-phosphate + UDP-alpha-D-galactose (R00955, EC 2.7.7.12). Catalysed by UDPglucose--hexose-1-phosphate uridylyltransferase: 126804677.
* UDP-glucuronate <=> UDP-D-galacturonate (R01385, EC 5.1.3.6). Catalysed by UDP-glucuronate 4-epimerase: 126789940, 126793383, 126801939.
* UDP-glucose <=> UDP-alpha-D-galactose (R00291, EC 5.1.3.2). Catalysed by UDP-glucose 4-epimerase: 126793308, 126793582.
* D-Glucose 1-phosphate => ADP-glucose. ATP + D-Glucose 1-phosphate <=> Diphosphate + ADP-glucose (R00948, EC 2.7.7.27). Catalysed by glucose-1-phosphate adenylyltransferase: 126782162, 126784943, 126789948, 126797851, 126800171.
* GDP-mannose <=> GDP-L-galactose (R00889, EC 5.1.3.18). Catalysed by GDP-D-mannose 3', 5'-epimerase: 126798178.
* GDP-mannose <=> GDP-L-gulose (R07672, EC 5.1.3.18). Catalysed by GDP-D-mannose 3', 5'-epimerase: 126798178.
* alpha-D-Glucose 6-phosphate <=> D-Fructose 6-phosphate (R13199, EC 5.3.1.9). Catalysed by glucose-6-phosphate isomerase: 126784764, 126793110.
* UDP-glucose => UDP-6-sulfoquinovose. UDP-glucose + Sulfite <=> UDP-6-sulfoquinovose + H2O (R05775, EC 3.13.1.1). Catalysed by UDP-sulfoquinovose synthase: 126785213.
* UDP-glucuronate => UDP-apiose. UDP-glucuronate <=> UDP-apiose + CO2 (R01386). Catalysed by UDP-apiose/xylose synthase: 126785942.
* UDP-L-arabinose <=> UDP-L-arabinofuranose (R09009, EC 5.4.99.30). Catalysed by reversibly glycosylated polypeptide / UDP-arabinopyranose mutase: 126793507, 126798294, 126799113.
* D-Fructose => D-Fructose 6-phosphate. ATP + D-Fructose <=> ADP + D-Fructose 6-phosphate (R00760, EC 2.7.1.1, 2.7.1.4). Catalysed by hexokinase: 126782433, 126800785, 126801569, 126805071; fructokinase: 126782963, 126790614, 126791853, 126802038, 126803520, 126804139.
* D-Glucosamine => D-Glucosamine 6-phosphate. ATP + D-Glucosamine <=> ADP + D-Glucosamine 6-phosphate (R01961, EC 2.7.1.1). Catalysed by hexokinase: 126782433, 126800785, 126801569, 126805071.
* D-Galacturonate => 1-Phospho-alpha-D-galacturonate. ATP + D-Galacturonate <=> ADP + 1-Phospho-alpha-D-galacturonate (R01980, EC 2.7.1.44). Catalysed by galacturonokinase: 126792894.
* N-Acetyl-D-galactosamine => N-Acetyl-alpha-D-galactosamine 1-phosphate. N-Acetyl-D-galactosamine + ATP <=> N-Acetyl-alpha-D-galactosamine 1-phosphate + ADP (R08967, EC 2.7.1.157). Catalysed by N-acetylgalactosamine kinase: 126790372.

## Modules complete in this genome
* UDP-Glc biosynthesis, Glc => UDP-Glc (M00549)
* UDP-GlcNAc biosynthesis, eukaryotes, Fru-6P => UDP-GlcNAc (M00892)
* UDP-L-Ara biosynthesis, L-Ala => UDP-L-Ala (M00998)
* GDP-L-Fuc biosynthesis, GDP-Man => GDP-L-Fuc (M01016)
* UDP-Xyl/L-Ara biosynthesis, UDP-Glc => UDP-Xyl => UDP-L-Ala (M00997)
* UDP-GlcA/GalA biosynthesis, UDP-Glc => UDP-GlcA => UDP-GalA (M00999)
* UDP-L-Rha biosynthesis, UDP-Glc => UDP-L-Rha (M01021)
* UDP-GlcA biosynthesis, myo-inositol => GlcA => UDP-GlcA (M00994)
* UDP-GlcNAc biosynthesis, GlcNAc => UDP-GlcNAc (M01003)
* GDP-Man biosynthesis, Man => GDP-Man (M01015)
* GDP-L-Fuc biosynthesis, L-Fuc => GDP-L-Fuc (M01001)
* GDP-Man biosynthesis, Fru-6P => GDP-Man (M01000)
